Galactose metabolism in Acinetobacter baumannii D1279779
Subsystem of Path2Models BMID000000142394, a genome-scale metabolic model of Acinetobacter baumannii D1279779. It holds 3 reactions and 4 genes.
The model assigns no subsystems; reactions are grouped by the KEGG pathway of their KEGG reaction, so a group may be only a fragment of its pathway. Arrows are two-way because the pipeline did not curate directions.

- alpha-D-glucose 6-phosphate(2-) ⇌ alpha-D-glucose 1-phosphate(2-) in the intracellular. alpha-D-Glucose 1-phosphate 1,6-phosphomutase (EC 5.4.2.10, 5.4.2.2, 5.4.2.5, 5.4.2.6, 5.4.2.8), encoded by ABD1_08330. KEGG R00959.
- H(+) + diphosphate(3-) + UDP-D-glucose(2-) ⇌ H(+) + UTP (3-) + alpha-D-glucose 1-phosphate(2-) in the intracellular. UTP:alpha-D-glucose-1-phosphate uridylyltransferase (EC 2.7.7.9), encoded by ABD1_00650. KEGG R00289.
- UDP-D-glucose(2-) ⇌ UDP-alpha-D-galactose in the intracellular. UDP-glucose 4-epimerase (EC 5.1.3.2), encoded by ABD1_00680 or ABD1_20140. KEGG R00291.